Transport reactions in Homo sapiens (part 18 of 21)
Subsystem of blankName (saracardoso/Metabolic_Models), a genome-scale metabolic model of Homo sapiens. It holds 4034 reactions and 586 genes.

3378. Transport of Cholesterol-Ester-Palm, Extracellular Space, within Lipoproteins (MAR11873)
   cholesterol-ester-palm [cytosol] -> cholesterol-ester-palm [extracellular]
   Evidence: PMID 10998465 Closed in the default model.

3379. Transport of (24S)-24-Hydroxycholesterol, Endoplasmatic Reticulum, within Lipoproteins (MAR11877)
   24-hydroxycholesterol [endoplasmic reticulum] -> 24-hydroxycholesterol [cytosol]
   Evidence: PMID 10998465 Closed in the default model.

3380. Transport of (24S)-24-Hydroxycholesterol, Extracellular Space, within Lipoproteins (MAR11878)
   24-hydroxycholesterol [cytosol] -> 24-hydroxycholesterol [extracellular]
   Evidence: PMID 10998465

3381. Transport of 25-Hydroxycholesterol, Endoplasmatic Reticulum, within Lipoproteins (MAR11882)
   25-hydroxycholesterol [endoplasmic reticulum] -> 25-hydroxycholesterol [cytosol]
   Evidence: PMID 10998465

3382. Transport of 25-Hydroxycholesterol, Extracellular Space, within Lipoproteins (MAR11883)
   25-hydroxycholesterol [cytosol] -> 25-hydroxycholesterol [extracellular]
   Evidence: PMID 10998465

3383. Transport of Desmosterol, Endoplasmatic Reticulum, within Lipoproteins (MAR11885)
   desmosterol [endoplasmic reticulum] -> desmosterol [cytosol]
   Evidence: PMID 10998465 Closed in the default model.

3384. Transport of Desmosterol, Extracellular Space, within Lipoproteins (MAR11886)
   desmosterol [cytosol] -> desmosterol [extracellular]
   Evidence: PMID 10998465

3385. Transport of 3-Iodo-L-Tyrosine (MAR11890)
   3-iodo-L-tyrosine [cytosol] + Na+ [extracellular] <-> Na+ [cytosol] + 3-iodo-L-tyrosine [extracellular]

3386. Transport of 3, 5-Diiodo-L-Tyrosine (MAR11892)
   3,5-diiodo-L-tyrosine [cytosol] + Na+ [extracellular] <-> Na+ [cytosol] + 3,5-diiodo-L-tyrosine [extracellular]

3387. Transport of 13-Cis-Retinoate (MAR11894)
   13-cis-retinoate [cytosol] <-> 13-cis-retinoate [extracellular]

3388. Transport of 9-Cis-Retinoate (MAR11896)
   9-cis-retinoate [cytosol] <-> 9-cis-retinoate [extracellular]

3389. 2, 5-Dihydroxybenzoate Diffusion, Cytosol (MAR11900)
   2,5-dihydroxybenzoate [cytosol] <-> 2,5-dihydroxybenzoate [extracellular]

3390. Formyl-N-Acetyl-5-Methoxykynurenamine Diffusion, Cytosol (MAR11903)
   formyl-N-acetyl-5-methoxykynurenamine [cytosol] <-> formyl-N-acetyl-5-methoxykynurenamine [extracellular]

3391. Peroxynitrite Diffusion, Cytosol (MAR11905)
   peroxynitrite [cytosol] <-> peroxynitrite [extracellular]
   Evidence: PMID 19267456

3392. Transport of HomocysteineThiolactone (MAR11913)
   homocysteine-thiolactone [cytosol] <-> homocysteine-thiolactone [extracellular]
   Evidence: PMID 22406444

3393. Transport (ATP-Dependent) into Extracellular Space (MAR11915)
   ATP [cytosol] + gamma-glutamyl-cysteine [cytosol] + H2O [cytosol] -> ADP [cytosol] + H+ [cytosol] + Pi [cytosol] + gamma-glutamyl-cysteine [extracellular]
   Evidence: PMID 12897433

3394. Melatonin Diffusion, Cytosol (MAR11919)
   melatonin [cytosol] -> melatonin [extracellular]
   Evidence: PMID 15649735

3395. 6-Hydroxymelatonin Diffusion, Cytosol (MAR11921)
   6-hydroxymelatonin [cytosol] -> 6-hydroxymelatonin [extracellular]

3396. Assumed Passive Diffusion into Extracellular Space (MAR11924)
   picolinic acid [cytosol] <-> picolinic acid [extracellular]

3397. Assumed Passive Diffusion into Extracellular Space (MAR11928)
   uroporphyrin I [cytosol] <-> uroporphyrin I [extracellular]

3398. Assumed Passive Diffusion into Extracellular Space (MAR11931)
   porphobilinogen [cytosol] <-> porphobilinogen [extracellular]

3399. Assumed Passive Diffusion into Extracellular Space (MAR11935)
   propane-1,2-diol [cytosol] <-> propane-1,2-diol [extracellular]

3400. Assumed Passive Diffusion into Extracellular Space (MAR11937)
   S-adenosylmethioninamine [cytosol] -> S-adenosylmethioninamine [extracellular]
   Evidence: PMID 12031851 Closed in the default model.

3401. Assumed Passive Diffusion into Extracellular Space (MAR11939)
   L-xylulose [cytosol] <-> L-xylulose [extracellular]

3402. Assumed Passive Diffusion into Extracellular Space (MAR11941)
   D-xylulose [cytosol] <-> D-xylulose [extracellular]

3403. Assumed Passive Diffusion into Extracellular Space (MAR11943)
   D-gluconic acid [cytosol] <-> D-gluconic acid [extracellular]

3404. Assumed Passive Diffusion into Extracellular Space (MAR11944)
   malonic-dialdehyde [cytosol] <-> malonic-dialdehyde [extracellular]
   Evidence: PMID 7132582

3405. Assumed Passive Diffusion into Extracellular Space (MAR11950)
   imidazole-4-acetate [extracellular] <-> imidazole-4-acetate [cytosol]

3406. Passive Diffusion into Extracellular Space (MAR11958)
   sphinganine [extracellular] <-> sphinganine [cytosol]
   Evidence: PMID 16009329, 25133174

3407. MAR08737
   sphinganine [cytosol] -> sphinganine [endoplasmic reticulum] Closed in the default model.

3408. Assumed Passive Diffusion into Extracellular Space (MAR11963)
   2-arachidonoylglycerol [cytosol] <-> 2-arachidonoylglycerol [extracellular]
   Evidence: PMID 16808043, 25817877

3409. Transport (ATP-Dependent) into Extracellular Space (MAR11968)
   12,13-hydroxyoctadec-9(z)-enoate [cytosol] + ATP [cytosol] + H2O [cytosol] -> ADP [cytosol] + H+ [cytosol] + Pi [cytosol] + 12,13-hydroxyoctadec-9(z)-enoate [extracellular]
   Evidence: PMID 9831619, 5555776, 23104810

3410. Transport (ATP-Dependent) into Extracellular Space (MAR11970)
   9,10-hydroxyoctadec-12(Z)-enoate [cytosol] + ATP [cytosol] + H2O [cytosol] -> ADP [cytosol] + H+ [cytosol] + Pi [cytosol] + 9,10-hydroxyoctadec-12(Z)-enoate [extracellular]
   Evidence: PMID 9831619, 5555776, 23104810

3411. Transport to Extracellular Space (MAR11973)
   fructose-1,6-bisphosphate [cytosol] <-> fructose-1,6-bisphosphate [extracellular]

3412. Transport of Cocaine (MAR11976)
   cocaine [extracellular] <-> cocaine [cytosol]

3413. Transport of Cocaine, Endoplasmic Reticulum (MAR11977)
   cocaine [cytosol] <-> cocaine [endoplasmic reticulum]

3414. Transport of 5-Amino-2-Oxopentanoic Acid, Peroxisome (MAR11980)
   5-amino-2-oxopentanoic acid [peroxisome] <-> 5-amino-2-oxopentanoic acid [cytosol]

3415. Transport of 5-Amino-2-Oxopentanoic Acid, Extracellular (MAR11979)
   5-amino-2-oxopentanoic acid [cytosol] <-> 5-amino-2-oxopentanoic acid [extracellular]

3416. Transport of Lanosterol, Endoplasmic Reticulum (MAR11981)
   lanosterol [endoplasmic reticulum] -> lanosterol [cytosol] Closed in the default model.

3417. Transport of Lanosterol (MAR11972)
   lanosterol [cytosol] -> lanosterol [extracellular]
   Evidence: PMID 10998465

3418. Dopamine 4-0-Sulfate Transport (Diffusion) (MAR12006)
   Dopamine 4-O-Sulphate [cytosol] -> Dopamine 4-O-Sulphate [extracellular]
   Evidence: PMID 23826355

3419. Dopamine 4-O-Glucuronide Transport (MAR12008), EC 3.6.3.44
   ATP [cytosol] + H2O [cytosol] + Dopamine-4-O-Glucuronide [cytosol] -> ADP [cytosol] + H+ [cytosol] + Pi [cytosol] + Dopamine-4-O-Glucuronide [extracellular]
   Genes: ABCC1 Closed in the default model.

3420. Dopamine 3-O-Glucuronide Transport (MAR12010), EC 3.6.3.44
   ATP [cytosol] + H2O [cytosol] + Dopamine-3-O-Glucuronide [cytosol] -> ADP [cytosol] + H+ [cytosol] + Pi [cytosol] + Dopamine-3-O-Glucuronide [extracellular]
   Genes: ABCC1
   Evidence: PMID 8640791 Closed in the default model.

3421. Transport of 5-S-Glutathionyl-L-Dopa (MAR12013), EC 3.6.3.44
   5-S-glutathionyl-L-dopa [cytosol] + ATP [cytosol] + H2O [cytosol] -> ADP [cytosol] + H+ [cytosol] + Pi [cytosol] + 5-S-glutathionyl-L-dopa [extracellular]
   Genes: RALBP1 or ABCC1
   Evidence: PMID 9164836 Closed in the default model.

3422. Transport of 5-S-Cysteinyldopa (MAR12016)
   5-S-cysteinyldopa [cytosol] -> 5-S-cysteinyldopa [extracellular] Closed in the default model.

3423. Transport of 4-S-Glutathionyl-5, 6-Dihydroxyindoline (MAR12025)
   ATP [cytosol] + H2O [cytosol] + 4-S-Glutathionyl-5,6-Dihydroxyindoline [cytosol] -> ADP [cytosol] + H+ [cytosol] + Pi [cytosol] + 4-S-Glutathionyl-5,6-Dihydroxyindoline [extracellular] Closed in the default model.

3424. Transport of 5-S-Cysteinyldopamine (MAR12027)
   5-S-Cysteinyldopamine [cytosol] -> 5-S-Cysteinyldopamine [extracellular] Closed in the default model.

3425. Transport of 5-S-Glutathionyl-Dopamine (MAR12029), EC 3.6.3.44
   5-S-glutathionyl-dopamine [cytosol] + ATP [cytosol] + H2O [cytosol] -> ADP [cytosol] + H+ [cytosol] + Pi [cytosol] + 5-S-glutathionyl-dopamine [extracellular]
   Genes: RALBP1 or ABCC1 Closed in the default model.

3426. Transport of 6, 7-Dihydroxy-1, 2, 3, 4-Tetrahydroisoquinoline (MAR12031)
   6,7-dihydroxy-1,2,3,4-tetrahydroisoquinoline [cytosol] -> 6,7-dihydroxy-1,2,3,4-tetrahydroisoquinoline [extracellular]
   Evidence: PMID 8420138 Closed in the default model.

3427. Transport of 6, 7-Dihydroxy-1, 2, 3, 4-Tetrahydroisoquinoline (MAR12033)
   1,2-dehydrosalsolinol [cytosol] -> 1,2-dehydrosalsolinol [extracellular]
   Evidence: PMID 8420138 Closed in the default model.

3428. Ganglioside Ga1 (Asialo Gm1) Endocytosis (MAR12045)
   GA1 [extracellular] -> GA1 [lysosome]

3429. Lactosylceramide Endocytosis (MAR12048)
   Galactosyl Glucosyl Ceramide [extracellular] -> Galactosyl Glucosyl Ceramide [Golgi apparatus] Closed in the default model.

3430. Lactosylceramide Endocytosis (MAR12049)
   Galactosyl Glucosyl Ceramide [extracellular] -> Galactosyl Glucosyl Ceramide [lysosome] Closed in the default model.

3431. Ganglioside Gd3 Endocytosis (MAR12051)
   GD3 [extracellular] -> GD3 [Golgi apparatus]

3432. Ganglioside Gd3 Endocytosis (MAR12052)
   GD3 [extracellular] -> GD3 [lysosome] Closed in the default model.

3433. Transport of Gd3, Lysosomal (MAR12122)
   GD3 [lysosome] -> GD3 [cytosol]

3434. Ganglioside Gm1 Endocytosis (MAR12058)
   Ganglioside Gm1 [extracellular] -> Ganglioside Gm1 [lysosome] Closed in the default model.

3435. Ganglioside Gm2 Endocytosis (MAR12059)
   GM2 [extracellular] -> GM2 [Golgi apparatus]

3436. Ganglioside Gm2 Endocytosis (MAR12060)
   GM2 [extracellular] -> GM2 [lysosome]

3437. Omega Hydroxy Testosterone Transport (MAR12090)
   19-hydroxytestosterone [cytosol] -> 19-hydroxytestosterone [endoplasmic reticulum] Closed in the default model.

3438. UDPgalactose Transport (Nuclear) (MAR12091)
   UDP-galactose [cytosol] -> UDP-galactose [nucleus] Closed in the default model.

3439. UDPgalactose Transport, Endoplasmatic Reticulum (MAR12092)
   UDP-galactose [cytosol] -> UDP-galactose [endoplasmic reticulum] Closed in the default model.

3440. Fatty Acid Intracellular Transport, Mitochondrial (MAR12093)
   (9Z,12Z,15Z,18Z)-tetracosatetraenoyl-CoA [cytosol] <-> (9Z,12Z,15Z,18Z)-tetracosatetraenoyl-CoA [mitochondria]

3441. Fatty Acid Intracellular Transport, Mitochondrial (MAR12094)
   (6Z,9Z,12Z,15Z,18Z)-tetracosapentaenoyl-CoA [cytosol] <-> (6Z,9Z,12Z,15Z,18Z)-tetracosapentaenoyl-CoA [mitochondria]

3442. Fatty Acid Intracellular Transport, Mitochondrial (MAR12095)
   (9Z,12Z,15Z,18Z,21Z)-tetracosapentaenoyl-CoA [cytosol] <-> (9Z,12Z,15Z,18Z,21Z)-tetracosapentaenoyl-CoA [mitochondria]

3443. Transport of 3, 4-Dihydroxyphenylethanol via Passive Diffusion (MAR12113)
   3,4-Dihydroxyphenylethanol [extracellular] <-> 3,4-Dihydroxyphenylethanol [cytosol]

3444. Galactocerebroside Intracellular Transport (MAR12115)
   D-galactosyl-N-acylsphingosine [cytosol] -> D-galactosyl-N-acylsphingosine [endoplasmic reticulum] Closed in the default model.

3445. Galactocerebroside Intracellular Transport (MAR12116)
   D-galactosyl-N-acylsphingosine [cytosol] -> D-galactosyl-N-acylsphingosine [nucleus] Closed in the default model.

3446. Ceramide Transport Protei (MAR12117)
   ceramide pool [cytosol] -> ceramide pool [nucleus] Closed in the default model.

3447. Transport of Gd1A (MAR12118)
   GD1a [Golgi apparatus] -> GD1a [cytosol] Closed in the default model.

3448. ADP/ATP Transporter, Golgi (MAR12120)
   ADP [Golgi apparatus] + ATP [cytosol] -> ADP [cytosol] + ATP [Golgi apparatus] Closed in the default model.

3449. Transport of Gd1B (MAR12121)
   GD1b [cytosol] <-> GD1b [lysosome]

3450. Adenosine 3', 5'-Bisphosphate Lysosome Transport (MAR12124)
   PAP [lysosome] -> PAP [cytosol] Closed in the default model.

3451. Glucuronidated bile acid excretion (CA-24G) (MAR12169)
   ATP [cytosol] + H2O [cytosol] + Cholic acid-24glucuronide, CA-24G [cytosol] -> ADP [cytosol] + H+ [cytosol] + Pi [cytosol] + Cholic acid-24glucuronide, CA-24G [extracellular]
   Genes: ABCC2 or ABCC3 or ABCG2
   Evidence: PMID 10529008, 25210150 Closed in the default model.

3452. Glucuronidated Compound Transport (CA-24G) (MAR12170)
   Cholic acid-24glucuronide, CA-24G [cytosol] -> Cholic acid-24glucuronide, CA-24G [endoplasmic reticulum] Closed in the default model.

3453. Glucuronidated bile acid excretion (CDCA-24G) (MAR12176)
   ATP [cytosol] + H2O [cytosol] + Chenodeoxycholic acid-24glucuronide, CDCA-24G [cytosol] -> ADP [cytosol] + H+ [cytosol] + Pi [cytosol] + Chenodeoxycholic acid-24glucuronide, CDCA-24G [extracellular]
   Genes: ABCC2 or ABCB11 or ABCC3 or ABCG2
   Evidence: PMID 10529008, 25210150 Closed in the default model.

3454. Glucuronidated Compound Transport (CDCA-24G) (MAR12177)
   Chenodeoxycholic acid-24glucuronide, CDCA-24G [cytosol] -> Chenodeoxycholic acid-24glucuronide, CDCA-24G [endoplasmic reticulum] Closed in the default model.

3455. Glucuronidated bile acid excretion (CDCA-3G) (MAR12180)
   ATP [cytosol] + H2O [cytosol] + Chenodeoxycholic acid-3glucuronide, CDCA-3G [cytosol] -> ADP [cytosol] + H+ [cytosol] + Pi [cytosol] + Chenodeoxycholic acid-3glucuronide, CDCA-3G [extracellular]
   Genes: ABCC2 or ABCB11 or ABCC3 or ABCG2
   Evidence: PMID 10529008, 25210150 Closed in the default model.

3456. Glucuronidated Compound Transport (CDCA-3G) (MAR12181)
   Chenodeoxycholic acid-3glucuronide, CDCA-3G [cytosol] -> Chenodeoxycholic acid-3glucuronide, CDCA-3G [endoplasmic reticulum] Closed in the default model.

3457. Glucuronidated bile acid excretion (DCA-24g) (MAR12189)
   ATP [cytosol] + H2O [cytosol] + Deoxycholic acid-24glucuronide, CDA-24G [cytosol] -> ADP [cytosol] + H+ [cytosol] + Pi [cytosol] + Deoxycholic acid-24glucuronide, CDA-24G [extracellular]
   Genes: ABCC2 or ABCB11 or ABCC3 or ABCG2
   Evidence: PMID 10529008, 25210150 Closed in the default model.

3458. Glucuronidated Compound Transport (DCA-24g) (MAR12190)
   Deoxycholic acid-24glucuronide, CDA-24G [cytosol] -> Deoxycholic acid-24glucuronide, CDA-24G [endoplasmic reticulum] Closed in the default model.

3459. Glucuronidated bile acid excretion (DCA-3G) (MAR12193)
   ATP [cytosol] + H2O [cytosol] + Deoxycholic acid-3glucuronide, CDA-3G [cytosol] -> ADP [cytosol] + H+ [cytosol] + Pi [cytosol] + Deoxycholic acid-3glucuronide, CDA-3G [extracellular]
   Genes: ABCC2 or ABCB11 or ABCC3 or ABCG2
   Evidence: PMID 10529008, 25210150 Closed in the default model.

3460. Glucuronidated Compound Transport (DCA-3G) (MAR12194)
   Deoxycholic acid-3glucuronide, CDA-3G [cytosol] -> Deoxycholic acid-3glucuronide, CDA-3G [endoplasmic reticulum] Closed in the default model.

3461. Glucuronidated bile acid excretion (HCA-24G) (MAR12248)
   ATP [cytosol] + H2O [cytosol] + Hyocholic acid-24glucuronide, HCA-24G [cytosol] -> ADP [cytosol] + H+ [cytosol] + Pi [cytosol] + Hyocholic acid-24glucuronide, HCA-24G [extracellular]
   Genes: ABCC2 or ABCB11 or ABCC3 or ABCG2
   Evidence: PMID 10529008, 25210150 Closed in the default model.

3462. Glucuronidated Compound Transport (HCA-24G) (MAR12249)
   Hyocholic acid-24glucuronide, HCA-24G [cytosol] -> Hyocholic acid-24glucuronide, HCA-24G [endoplasmic reticulum] Closed in the default model.

3463. Glucuronidated bile acid excretion (HCA-6G) (MAR12252)
   ATP [cytosol] + H2O [cytosol] + Hyocholic acid-6glucuronide, HCA-6G [cytosol] -> ADP [cytosol] + H+ [cytosol] + Pi [cytosol] + Hyocholic acid-6glucuronide, HCA-6G [extracellular]
   Genes: ABCC2 or ABCB11 or ABCC3 or ABCG2
   Evidence: PMID 10529008, 25210150 Closed in the default model.

3464. Glucuronidated Compound Transport (HCA-6G) (MAR12253)
   Hyocholic acid-6glucuronide, HCA-6G [cytosol] -> Hyocholic acid-6glucuronide, HCA-6G [endoplasmic reticulum] Closed in the default model.

3465. Glucuronidated bile acid excretion (HDCA-24G) (MAR12256)
   ATP [cytosol] + H2O [cytosol] + Hyodeoxycholic acid-24glucuronide, HDCA-24G [cytosol] -> ADP [cytosol] + H+ [cytosol] + Pi [cytosol] + Hyodeoxycholic acid-24glucuronide, HDCA-24G [extracellular]
   Genes: ABCC2 or ABCB11 or ABCC3 or ABCG2
   Evidence: PMID 10529008, 25210150 Closed in the default model.

3466. Glucuronidated Compound Transport (HDCA-24G) (MAR12257)
   Hyodeoxycholic acid-24glucuronide, HDCA-24G [cytosol] -> Hyodeoxycholic acid-24glucuronide, HDCA-24G [endoplasmic reticulum] Closed in the default model.

3467. Glucuronidated bile acid excretion (HDCA-6G) (MAR12260)
   ATP [cytosol] + H2O [cytosol] + Hyodeoxycholic acid-6glucuronide, HDCA-6G [cytosol] -> ADP [cytosol] + H+ [cytosol] + Pi [cytosol] + Hyodeoxycholic acid-6glucuronide, HDCA-6G [extracellular]
   Genes: ABCC2 or ABCB11 or ABCC3 or ABCG2
   Evidence: PMID 10529008, 25210150 Closed in the default model.

3468. Glucuronidated Compound Transport (HDCA-6G) (MAR12261)
   Hyodeoxycholic acid-6glucuronide, HDCA-6G [cytosol] -> Hyodeoxycholic acid-6glucuronide, HDCA-6G [endoplasmic reticulum] Closed in the default model.

3469. Glucuronidated bile acid excretion (LCA-24G) (MAR12274)
   ATP [cytosol] + H2O [cytosol] + Lithocholic acid-24glucuronide, CDCA-24G [cytosol] -> ADP [cytosol] + H+ [cytosol] + Pi [cytosol] + Lithocholic acid-24glucuronide, CDCA-24G [extracellular]
   Genes: ABCC2 or ABCB11 or ABCC3 or ABCG2
   Evidence: PMID 10529008, 25210150 Closed in the default model.

3470. Glucuronidated Compound Transport (LCA-24G) (MAR12275)
   Lithocholic acid-24glucuronide, CDCA-24G [cytosol] -> Lithocholic acid-24glucuronide, CDCA-24G [endoplasmic reticulum] Closed in the default model.

3471. Glucuronidated bile acid excretion (LCA-3G) (MAR12278)
   ATP [cytosol] + H2O [cytosol] + Lithocholic acid-3glucuronide, CDCA-3G [cytosol] -> ADP [cytosol] + H+ [cytosol] + Pi [cytosol] + Lithocholic acid-3glucuronide, CDCA-3G [extracellular]
   Genes: ABCC2 or ABCB11 or ABCC3 or ABCG2
   Evidence: PMID 10529008, 25210150 Closed in the default model.

3472. Glucuronidated Compound Transport (LCA-3G) (MAR12279)
   Lithocholic acid-3glucuronide, CDCA-3G [cytosol] -> Lithocholic acid-3glucuronide, CDCA-3G [endoplasmic reticulum] Closed in the default model.

3473. Bile salt transport (hyodeoxycholic acid) (MAR12283)
   hyodeoxycholate [cytosol] -> hyodeoxycholate [endoplasmic reticulum]
   Evidence: PMID 15975683 Closed in the default model.

3474. 1A25HVITD2tm (MAR13029)
   1-alpha,25-dihydroxyvitamin D2 [mitochondria] -> 1-alpha,25-dihydroxyvitamin D2 [cytosol] Closed in the default model.

3475. 1A25HVITD2t (MAR13028)
   1-alpha,25-dihydroxyvitamin D2 [cytosol] -> 1-alpha,25-dihydroxyvitamin D2 [extracellular] Closed in the default model.

3476. Htmi (MAR13080)
   H+ [inner mitochondria] -> H+ [mitochondria]
   Genes: SLC25A14 or UCP1 or SLC25A27 or UCP3 or UCP2 Closed in the default model.

3477. MAR10023
   biomass [cytosol] -> biomass [extracellular]

3478. acyl-CoA pool transport (Cytosol to Peroxisome) (MAR10040)
   acyl-CoA pool [cytosol] <-> acyl-CoA pool [peroxisome]

3479. TAG-chylomicron pool transport (Cytosol to Extracellular) (MAR10042)
   TAG-chylomicron pool [cytosol] -> TAG-chylomicron pool [extracellular] Closed in the default model.

3480. TAG-chylomicron pool transport (Cytosol to Lysosome) (MAR10043)
   TAG-chylomicron pool [cytosol] -> TAG-chylomicron pool [lysosome] Closed in the default model.

3481. 1,2-diacylglycerol-LD-PC pool transport(Cytosol to Golgi apparatus) (MAR10044)
   1,2-diacylglycerol-LD-PC pool [cytosol] -> 1,2-diacylglycerol-LD-PC pool [Golgi apparatus] Closed in the default model.

3482. 1,2-diacylglycerol-LD-PC pool transport(Cytosol to Nucleus) (MAR10045)
   1,2-diacylglycerol-LD-PC pool [cytosol] -> 1,2-diacylglycerol-LD-PC pool [nucleus] Closed in the default model.

3483. 1,2-diacylglycerol-LD-PC pool transport(Cytosol to Extracellular) (MAR10046)
   1,2-diacylglycerol-LD-PC pool [cytosol] -> 1,2-diacylglycerol-LD-PC pool [extracellular] Closed in the default model.

3484. 1,2-diacylglycerol-LD-PI pool transport(Cytosol to Extracellular) (MAR10048)
   1,2-diacylglycerol-LD-PI pool [cytosol] -> 1,2-diacylglycerol-LD-PI pool [nucleus] Closed in the default model.

3485. CDP-diacylglycerol-CL pool transport(Cytosol to Mitochondria) (MAR10049)
   CDP-diacylglycerol-CL pool [cytosol] <-> CDP-diacylglycerol-CL pool [mitochondria]

3486. fatty acid-chylomicron pool transport(Cytosol to Extracellular) (MAR10050)
   fatty acid-chylomicron pool [cytosol] -> fatty acid-chylomicron pool [extracellular] Closed in the default model.

3487. fatty acid-VLDL pool transport(Cytosol to Extracellular) (MAR10051)
   fatty acid-VLDL pool [cytosol] -> fatty acid-VLDL pool [extracellular] Closed in the default model.

3488. phosphatidate-LD-PI pool transport(Cytosol to Mitochondria) (MAR10053)
   phosphatidate-LD-PI pool [cytosol] -> phosphatidate-LD-PI pool [mitochondria] Closed in the default model.

3489. phosphatidate-LD-PI pool transport(Cytosol to Endoplasmic reticulum) (MAR10054)
   phosphatidate-LD-PI pool [cytosol] -> phosphatidate-LD-PI pool [endoplasmic reticulum] Closed in the default model.

3490. protein transport (Cytosol to Endoplasmic reticulum) (MAR10058)
   [protein] [cytosol] <-> [protein] [endoplasmic reticulum]

3491. N-formyl-L-glutamate transport (Cytosol to Extracellular) (MAR10059)
   N-formyl-L-glutamate [cytosol] -> N-formyl-L-glutamate [extracellular] Closed in the default model.

3492. MAR10100
   ATP [cytosol] + H2O [cytosol] + taurodehydrocholic acid [cytosol] -> ADP [cytosol] + H+ [cytosol] + Pi [cytosol] + taurodehydrocholic acid [extracellular]
   Genes: ABCB11 or ABCC3
   Evidence: PMID 17404808, 19498215 Closed in the default model.

3493. MAR10101
   ATP [cytosol] + H2O [cytosol] + taurohyocholic acid [cytosol] -> ADP [cytosol] + H+ [cytosol] + Pi [cytosol] + taurohyocholic acid [extracellular]
   Genes: ABCB11 or ABCC3
   Evidence: PMID 17404808, 19498215 Closed in the default model.

3494. MAR10102
   ATP [cytosol] + H2O [cytosol] + glycohyocholic acid [cytosol] -> ADP [cytosol] + H+ [cytosol] + Pi [cytosol] + glycohyocholic acid [extracellular]
   Genes: ABCB11 or ABCC3
   Evidence: PMID 17404808, 19498215 Closed in the default model.

3495. MAR10109
   ATP [cytosol] + H2O [cytosol] + glycodehydrocholic acid [cytosol] -> ADP [cytosol] + H+ [cytosol] + Pi [cytosol] + glycodehydrocholic acid [extracellular]
   Genes: ABCB11 or ABCC3
   Evidence: PMID 17404808, 19498215 Closed in the default model.

3496. MAR10117
   ATP [cytosol] + H2O [cytosol] + tauro-omega-muricholic acid [cytosol] -> ADP [cytosol] + H+ [cytosol] + Pi [cytosol] + tauro-omega-muricholic acid [extracellular]
   Genes: ABCB11 or ABCC3
   Evidence: PMID 17404808, 19498215 Closed in the default model.

3497. MAR10126
   ATP [cytosol] + H2O [cytosol] + glycohyodeoxycholic acid [cytosol] -> ADP [cytosol] + H+ [cytosol] + Pi [cytosol] + glycohyodeoxycholic acid [extracellular]
   Genes: ABCB11 or ABCC3
   Evidence: PMID 17404808, 19498215 Closed in the default model.

3498. MAR00025
   activation-ppara [nucleus] -> activation-ppara [cytosol]
   Genes: ME1 or TRIB3 or SULT2A1 or HMGCS1 or G0S2 or SLC27A1 or GLIPR1 or RGL1 or TNFRSF21 or TIAM2 or PLIN2 or NPAS2 or TXNRD1
   Evidence: PMID 12505311, 14999402, 19710929, 17604218, 16476485, 18288277, 16503871, 10529898, 11330046 Closed in the default model.

3499. MAR00030
   activation-ppara [cytosol] -> activation-ppara [nucleus]
   Genes: PDK4 or ABCB4 or FAS or SREBF1 or SCD or PLTP or SULT2A1 or CBX1 or CPT1A or APOA5 or EHHADH or ACADM or APOA1 or SLC27A1 or HMGCS2 or FADS2 or CD36 or MTTP or PLIN2 or FADS1 or ACSL1 or UGT2B4 or CPT2 or APOA2 or ACOX1 or FABP1 or ABCA1 or PLIN1 or PEX11A or SLC27A4 or GPD1 or ANGPTL4 or FASN or LPL or CIDEA or PNPLA2 or DGAT1 or PDIA2 or CYP4A11 or ACACA
   Evidence: PMID 12505311, 14999402, 19710929, 17604218, 16476485, 18288277, 16503871, 10529898, 11330046 Closed in the default model.

3500. MAR01592
   7alpha,12alpha-dihydroxycholest-4-en-3-one [endoplasmic reticulum] + ATP [endoplasmic reticulum] + H2O [endoplasmic reticulum] -> 7alpha,12alpha-dihydroxycholest-4-en-3-one [cytosol] + ADP [endoplasmic reticulum] + H+ [endoplasmic reticulum] + Pi [endoplasmic reticulum]
   Evidence: PMID 12543708 Closed in the default model.

3501. MAR01593
   7alpha,12alpha-dihydroxycholest-4-en-3-one [cytosol] -> 7alpha,12alpha-dihydroxycholest-4-en-3-one [endoplasmic reticulum]
   Evidence: PMID 12543708 Closed in the default model.

3502. Transport of 7Alpha, 12Alpha-Dihydroxycholest-4-En-3-One, Active Transport (MAR11386)
   7alpha,12alpha-dihydroxycholest-4-en-3-one [cytosol] + ATP [cytosol] + H2O [cytosol] -> ADP [cytosol] + H+ [cytosol] + Pi [cytosol] + 7alpha,12alpha-dihydroxycholest-4-en-3-one [extracellular]
   Genes: ABCB11 or ABCC3 or ABCC11
   Evidence: PMID 19498215 Closed in the default model.

3503. MAR09581
   guanidine [cytosol] -> guanidine [extracellular]
   Genes: SLC22A3 or SLC22A1 Closed in the default model.

3504. MAR09582
   guanidine [extracellular] + H+ [extracellular] -> guanidine [cytosol] + H+ [cytosol]
   Genes: SLC47A1 or SLC47A2 Closed in the default model.

3505. MAR09583
   metformin [cytosol] -> metformin [extracellular]
   Genes: SLC22A2 or SLC22A1 Closed in the default model.

3506. MAR09584
   H+ [extracellular] + metformin [extracellular] -> H+ [cytosol] + metformin [cytosol]
   Genes: SLC47A1 or SLC47A2 Closed in the default model.

3507. MAR00018
   cholesterol [cytosol] <-> cholesterol [extracellular]
   Genes: NPC1L1

3508. MAR00019
   cholesterol-ester pool [extracellular] -> cholesterol-ester pool [lysosome]
   Genes: SCARB1

3509. MAR03597
   cholesterol-ester pool [lysosome] -> cholesterol-ester pool [endoplasmic reticulum] Closed in the default model.

3510. MAR00444
   glycerol [cytosol] -> glycerol [extracellular]
   Genes: AQP7 or AQP3 or AQP7B
   Evidence: PMID 9124577 Closed in the default model.

3511. Water And Glycerol Transport by Aqp (MAR09890)
   glycerol [extracellular] + H2O [extracellular] <-> glycerol [cytosol] + H2O [cytosol]
   Genes: AQP9 or AQP10 or AQP7 or AQP3

3512. MAR00446
   glycerol [cytosol] <-> glycerol [mitochondria]
   Evidence: PMID 9124577

3513. MAR00469
   ATP [cytosol] + H2O [cytosol] + PE-LD pool [cytosol] -> ADP [cytosol] + H+ [cytosol] + PE-LD pool [extracellular] + Pi [cytosol]
   Evidence: PMID 12663868, 16622704, 17404808 Closed in the default model.

3514. Phosphatidylethanolamine Flippase (MAR01594), EC 3.6.3.1
   ATP [cytosol] + H2O [cytosol] + PE-LD pool [extracellular] -> ADP [cytosol] + H+ [cytosol] + PE-LD pool [cytosol] + Pi [cytosol]
   Genes: ABCB4 or ATP8A1 or ATP10A
   Evidence: PMID 10198212, 10856717, 11353404 Closed in the default model.

3515. MAR08528
   PE-LD pool [cytosol] <-> PE-LD pool [mitochondria]

3516. MAR00464
   PE-LD pool [cytosol] -> PE-LD pool [endoplasmic reticulum] Closed in the default model.

3517. Phosphatidylethanolamine Flippase (MAR01596), EC 3.6.3.1
   ATP [cytosol] + H2O [cytosol] + PE-LD pool [cytosol] -> ADP [cytosol] + H+ [cytosol] + PE-LD pool [mitochondria] + Pi [cytosol]
   Genes: ATP8A1 or ATP10A
   Evidence: PMID 10198212, 10856717, 11353404 Closed in the default model.

3518. Phosphatidylethanolamine Transport (MAR01601), EC 2.3.1.12
   PE-LD pool [extracellular] -> PE-LD pool [cytosol]
   Evidence: PMID 11591435, 12814641, 15599942, 1679347, 7487879, 8188243 Closed in the default model.

3519. MAR01910
   ATP [endoplasmic reticulum] + cholesterol [endoplasmic reticulum] + H2O [endoplasmic reticulum] -> ADP [endoplasmic reticulum] + cholesterol [cytosol] + H+ [endoplasmic reticulum] + Pi [endoplasmic reticulum]
   Evidence: PMID 15209530 Closed in the default model.

3520. MAR01911
   ATP [cytosol] + cholesterol [cytosol] + H2O [cytosol] -> ADP [cytosol] + cholesterol [extracellular] + H+ [cytosol] + Pi [cytosol]
   Genes: (ABCG5 and ABCG8) or ABCA1 or ABCG1
   Evidence: PMID 12663868, 16622704, 17404808 Closed in the default model.

3521. MAR01919, EC 2.8.2.2
   cholesterol + PAPS -> cholesterol-sulfate + H+ + PAP  (cytosol)
   Genes: SULT2B1 or SULT1A3

3522. MAR07949
   cholesterol-sulfate [cytosol] -> cholesterol-sulfate [endoplasmic reticulum] Closed in the default model.

3523. Transport of Cholesterol Sulfate, Extracellular Space, within Lipoproteins (MAR11888)
   cholesterol-sulfate [cytosol] -> cholesterol-sulfate [extracellular]
   Evidence: PMID 10998465

3524. MAR01915
   cholesterol [cytosol] <-> cholesterol [mitochondria]

3525. MAR05046
   cholesterol [lysosome] <-> cholesterol [mitochondria]
   Genes: STARD3

3526. Cholesterol Intracellular Transport (MAR00123)
   cholesterol [endoplasmic reticulum] <-> cholesterol [mitochondria]
   Evidence: PMID 12370263, 12770731

3527. MAR01917
   cholesterol [cytosol] -> cholesterol [lysosome]
   Genes: HDLBP or NPC1 Closed in the default model.

3528. MAR05045
   cholesterol [lysosome] -> cholesterol [endoplasmic reticulum] Closed in the default model.

3529. ATP-Binding Cassette (ABC) Tcdb:3.A.1.204.5 (MAR02221)
   ATP [endoplasmic reticulum] + cholesterol [endoplasmic reticulum] + H2O [endoplasmic reticulum] -> ADP [endoplasmic reticulum] + cholesterol [extracellular] + H+ [endoplasmic reticulum] + Pi [endoplasmic reticulum]
   Genes: ABCG5 and ABCG8
   Evidence: PMID 15209530 Closed in the default model.

3530. MAR01916
   cholesterol [cytosol] -> cholesterol [Golgi apparatus]
   Genes: HDLBP or NPC1 Closed in the default model.

3531. MAR08661
   ATP [cytosol] + cholesterol [Golgi apparatus] + H2O [cytosol] -> ADP [cytosol] + cholesterol [cytosol] + H+ [cytosol] + Pi [cytosol]
   Genes: ABCA1 Closed in the default model.

3532. MAR01530
   cholesterol [cytosol] -> cholesterol [endoplasmic reticulum] Closed in the default model.

3533. MAR04321
   fructose [cytosol] <-> fructose [extracellular]
   Genes: SLC2A9 or SLC2A11 or SLC2A8 or SLC2A5 or SLC2A2 or SLC2A7
   Evidence: PMID 12750891

3534. MAR08872
   fructose [extracellular] + Na+ [extracellular] -> fructose [cytosol] + Na+ [cytosol]
   Genes: SLC5A9 Closed in the default model.

3535. MAR04844, EC 2.3.1.85
   adenosine [cytosol] + inosine [extracellular] <-> adenosine [extracellular] + inosine [cytosol]
   Genes: FASN
   Evidence: PMID 1550832, 8438778

3536. MAR04845
   adenosine [extracellular] + Na+ [extracellular] -> adenosine [cytosol] + Na+ [cytosol]
   Genes: SLC28A2 or SLC28A1 or SLC28A3
   Evidence: PMID 12856181, 10772724 Closed in the default model.

3537. MAR05032
   adenosine [cytosol] -> adenosine [extracellular]
   Genes: SLC29A1 or SLC29A4 or SLC29A2
   Evidence: PMID 12838422, 12006583, 14747464, 16595656, 17187757, 17279066, 7479738 Closed in the default model.

3538. MAR06355
   adenosine [extracellular] + 2 Na+ [extracellular] -> adenosine [cytosol] + 2 Na+ [cytosol]
   Genes: SLC28A3
   Evidence: PMID 12856181 Closed in the default model.

3539. MAR05031
   adenosine [cytosol] -> adenosine [mitochondria]
   Genes: SLC29A1
   Evidence: PMID 12838422, 12006583, 14747464, 16595656, 17187757, 17279066, 7479738 Closed in the default model.

3540. MAR07714
   adenosine [cytosol] -> adenosine [lysosome]
   Genes: SLC29A3 Closed in the default model.

3541. Adenosine Transport Cnt3 (MAR11395)
   adenosine [extracellular] + H+ [extracellular] <-> adenosine [cytosol] + H+ [cytosol]
   Genes: SLC29A4 or SLC28A3

3542. MAR05042
   inosine [cytosol] -> inosine [extracellular]
   Genes: SLC29A1 or SLC29A2
   Evidence: PMID 12838422, 12006583, 14747464, 16595656, 17187757, 17279066, 7479738 Closed in the default model.

3543. MAR06353
   inosine [extracellular] + Na+ [extracellular] -> inosine [cytosol] + Na+ [cytosol]
   Genes: SLC28A2 or SLC28A3
   Evidence: PMID 12856181, 10772724 Closed in the default model.

3544. MAR06357
   inosine [extracellular] + 2 Na+ [extracellular] -> inosine [cytosol] + 2 Na+ [cytosol]
   Genes: SLC28A3
   Evidence: PMID 12856181 Closed in the default model.

3545. Inosine Transport in via Proton Symport, Reversible (MAR11415)
   H+ [extracellular] + inosine [extracellular] -> H+ [cytosol] + inosine [cytosol]
   Genes: SLC28A3 Closed in the default model.

3546. MAR04861
   inositol [cytosol] <-> inositol [extracellular]
   Genes: SLC2A13
   Evidence: PMID 10785372, 1313850, 1992775, 3085711, 7822436, 8240303

3547. MAR08911
   inositol [extracellular] + Na+ [extracellular] -> inositol [cytosol] + Na+ [cytosol]
   Genes: SLC5A3

3548. MAR04860
   inositol [cytosol] -> inositol [endoplasmic reticulum]
   Evidence: PMID 10785372, 1313850, 1992775, 3085711, 7822436, 8240303 Closed in the default model.

3549. MAR08912
   inositol [extracellular] + 2 Na+ [extracellular] -> inositol [cytosol] + 2 Na+ [cytosol]
   Genes: SLC5A11 or SLC5A3

3550. MAR09611
   H+ [extracellular] + inositol [extracellular] -> H+ [cytosol] + inositol [cytosol]
   Genes: SLC2A13 Closed in the default model.

3551. MAR04958
   ribose [cytosol] <-> ribose [extracellular]
   Evidence: PMID 15234337

3552. Ribose Transport in via Proton Symporter (MAR01707)
   H+ [extracellular] + ribose [extracellular] -> H+ [cytosol] + ribose [cytosol]
   Evidence: PMID 15234337 Closed in the default model.

3553. MAR04983
   Na+ [extracellular] + thymidine [extracellular] -> Na+ [cytosol] + thymidine [cytosol]
   Genes: SLC28A1
   Evidence: PMID 12856181, 10772724 Closed in the default model.

3554. MAR05034
   thymidine [cytosol] <-> thymidine [extracellular]
   Genes: SLC29A1 or SLC29A2
   Evidence: PMID 12838422, 12006583, 14747464, 16595656, 17187757, 17279066, 7479738

3555. MAR06356
   2 Na+ [extracellular] + thymidine [extracellular] -> 2 Na+ [cytosol] + thymidine [cytosol]
   Genes: SLC28A3
   Evidence: PMID 12856181 Closed in the default model.

3556. MAR05033
   thymidine [cytosol] -> thymidine [mitochondria]
   Genes: SLC29A1
   Evidence: PMID 12838422, 12006583, 14747464, 16595656, 17187757, 17279066, 7479738 Closed in the default model.

3557. MAR07726
   thymidine [cytosol] -> thymidine [lysosome]
   Genes: SLC29A3 Closed in the default model.

3558. Thymidine Transport in via Proton Symport Reversible (MAR11417)
   H+ [extracellular] + thymidine [extracellular] -> H+ [cytosol] + thymidine [cytosol]
   Genes: SLC28A3 Closed in the default model.

3559. MAR04989
   nicotinate [cytosol] -> nicotinate [extracellular]
   Evidence: PMID 17928533 Closed in the default model.

3560. Transport of Nicotinate (MAR07154)
   H+ [extracellular] + nicotinate [extracellular] -> H+ [cytosol] + nicotinate [cytosol]
   Genes: SLC22A13
   Evidence: PMID 18411268, 15728713 Closed in the default model.

3561. Nicotinate Transport by Smct1 (MAR09896)
   Na+ [extracellular] + nicotinate [extracellular] <-> Na+ [cytosol] + nicotinate [cytosol]
   Genes: SLC5A8

3562. MAR04992
   creatine [cytosol] <-> creatine [extracellular]
   Genes: SLC6A8
   Evidence: PMID 11165387, 12110547, 12145274, 15918910, 3896131, 9386672

3563. MAR08429
   creatine [extracellular] + 2 Na+ [extracellular] -> creatine [cytosol] + 2 Na+ [cytosol]
   Genes: SLC6A8 Closed in the default model.

3564. MAR08428
   creatine [cytosol] -> creatine [mitochondria] Closed in the default model.

3565. MAR05003
   cytidine [cytosol] -> cytidine [extracellular]
   Genes: SLC29A1 or SLC29A2
   Evidence: PMID 12838422, 12006583, 14747464, 16595656, 17187757, 17279066, 7479738 Closed in the default model.

3566. MAR05038
   cytidine [extracellular] + Na+ [extracellular] -> cytidine [cytosol] + Na+ [cytosol]
   Genes: SLC28A1
   Evidence: PMID 12856181, 10772724 Closed in the default model.

3567. MAR07723
   cytidine [cytosol] -> cytidine [mitochondria]
   Genes: SLC29A1 Closed in the default model.

3568. MAR08447
   cytidine [cytosol] -> cytidine [nucleus] Closed in the default model.

3569. MAR07722
   cytidine [cytosol] -> cytidine [lysosome]
   Genes: SLC29A3 Closed in the default model.

3570. MAR06361
   cytidine [extracellular] + 2 Na+ [extracellular] -> cytidine [cytosol] + 2 Na+ [cytosol]
   Genes: SLC28A3
   Evidence: PMID 12856181 Closed in the default model.

3571. Cytidine Transport in via Proton Symport, Reversible (MAR11397)
   cytidine [extracellular] + H+ [extracellular] -> cytidine [cytosol] + H+ [cytosol]
   Genes: SLC28A3 Closed in the default model.

3572. MAR05008
   deoxyuridine [cytosol] <-> deoxyuridine [extracellular]
   Genes: SLC29A1 or SLC29A2
   Evidence: PMID 12838422, 12006583, 14747464, 16595656, 17187757, 17279066, 7479738

3573. MAR06352
   deoxyuridine [extracellular] + Na+ [extracellular] -> deoxyuridine [cytosol] + Na+ [cytosol]
   Genes: SLC28A2 or SLC28A1 or SLC28A3
   Evidence: PMID 12856181, 10772724 Closed in the default model.

3574. MAR08868
   deoxyuridine [cytosol] -> deoxyuridine [nucleus] Closed in the default model.

3575. MAR06362
   deoxyuridine [extracellular] + 2 Na+ [extracellular] -> deoxyuridine [cytosol] + 2 Na+ [cytosol]
   Genes: SLC28A3
   Evidence: PMID 12856181 Closed in the default model.

3576. MAR05013
   spermine [cytosol] <-> spermine [extracellular]
   Genes: SLC22A1
   Evidence: PMID 1526979

3577. Spermine Transport via Proton Antiport (MAR11317)
   H+ [cytosol] + spermine [extracellular] -> H+ [extracellular] + spermine [cytosol]
   Evidence: PMID 21749716 Closed in the default model.

3578. MAR05021
   ascorbate [extracellular] + Na+ [extracellular] -> ascorbate [cytosol] + Na+ [cytosol]
   Genes: SLC23A2 or SLC23A1
   Evidence: PMID 14977409 Closed in the default model.

3579. MAR08618
   ascorbate [cytosol] <-> ascorbate [extracellular]

3580. MAR06275
   ascorbate [extracellular] + 2 Na+ [extracellular] -> ascorbate [cytosol] + 2 Na+ [cytosol]
   Genes: SLC23A2 or SLC23A1
   Evidence: PMID 12845532 Closed in the default model.